oleate biosynthesis IV (anaerobic) in an organism or community that the file does not name
Subsystem of bsubtilis (hollowjellyfish0405/GEM-Analysis-gapseq-AlphaGEM-Zebrafish), a genome-scale metabolic model of an organism or community that the file does not name. It holds 56 reactions and 11 genes.

1. Dodecanoyl-[acyl-carrier protein]:malonyl-CoA C-acyltransferase(decarboxylating, oxoacyl- and enoyl-reducing) (rxn05324_c0), EC 2.3.1.86
   H+ + NADH + (2E)-Dodecenoyl-[acp] => NAD + Dodecanoyl-ACP  (cytosol)
   Genes: sp_O07610_O07610 or sp_O31826_O31826 or sp_P23971_P23971 or sp_P94547_P94547 or sp_P96575_P96575 or sp_P54616_P54616

2. dodecanoyl-[acyl-carrier-protein]:malonyl-[acyl-carrier-protein] C-acyltransferase (decarboxylating) (rxn05345_c0), EC 2.3.1.180
   H+ + Dodecanoyl-ACP + Malonyl-acyl-carrierprotein- => CO2 + 3-oxotetradecanoyl-acp + ACP  (cytosol)
   Genes: sp_O07610_O07610 or sp_O31826_O31826 or sp_P23971_P23971 or sp_P94547_P94547 or sp_P96575_P96575 or sp_O07600_O07600 or sp_O34340_O34340 or sp_O34746_O34746

3. (3R)-3-Hydroxytetradecanoyl-[acyl-carrier-protein]:NADP+ oxidoreductase (rxn05342_c0), EC 2.3.1.86
   NADP + HMA <=> H+ + NADPH + 3-oxotetradecanoyl-acp  (cytosol)
   Genes: sp_O07610_O07610 or sp_O31826_O31826 or sp_P23971_P23971 or sp_P94547_P94547 or sp_P96575_P96575 or sp_P51831_P51831

4. (3R)-3-Hydroxybutanoyl-[acyl-carrier-protein] hydro-lyase (rxn05329_c0), EC 4.2.1.59, 4.2.1.58, 4.2.1.60, 4.2.1.61
   (R)-3-Hydroxybutanoyl-[acyl-carrier protein] => H2O + But-2-enoyl-[acyl-carrier protein]  (cytosol)
   Genes: sp_P94584_P94584

5. Butyryl-[acyl-carrier protein]:malonyl-CoA C-acyltransferase(decarboxylating, oxoacyl- and enoyl-reducing) (rxn05322_c0), EC 2.3.1.86
   H+ + NADH + But-2-enoyl-[acyl-carrier protein] => NAD + Butyryl-ACP  (cytosol)
   Genes: sp_O07610_O07610 or sp_O31826_O31826 or sp_P23971_P23971 or sp_P94547_P94547 or sp_P96575_P96575 or sp_P54616_P54616

6. butyryl-[acyl-carrier protein]:malonyl-[acyl-carrier-protein] C-acyltransferase (decarboxylating) (rxn05346_c0), EC 2.3.1.180
   H+ + Butyryl-ACP + Malonyl-acyl-carrierprotein- => CO2 + 3-Oxohexanoyl-[acp] + ACP  (cytosol)
   Genes: sp_O07610_O07610 or sp_O31826_O31826 or sp_P23971_P23971 or sp_P94547_P94547 or sp_P96575_P96575 or sp_O07600_O07600 or sp_O34340_O34340 or sp_O34746_O34746

7. (3R)-3-Hydroxyhexanoyl-[acyl-carrier-protein]:NADP+ oxidoreductase (rxn05337_c0), EC 2.3.1.86
   NADP + D-3-Hydroxyhexanoyl-[acp] <=> H+ + NADPH + 3-Oxohexanoyl-[acp]  (cytosol)
   Genes: sp_O07610_O07610 or sp_O31826_O31826 or sp_P23971_P23971 or sp_P94547_P94547 or sp_P96575_P96575 or sp_P51831_P51831

8. 3-hydroxyacyl-[acyl-carrier-protein] dehydratase (n-C4:0) (rxn07981_c0), EC 4.2.1.59, 4.2.1.58, 4.2.1.60, 4.2.1.61
   (R)-3-Hydroxyacyl-[acyl-carrier protein] <=> H2O + But-2-enoyl-[acyl-carrier protein]  (cytosol)
   Genes: sp_P94584_P94584

9. (3R)-3-Hydroxybutanoyl-[acyl-carrier-protein] hydro-lyase (rxn05330_c0), EC 2.3.1.86
   D-3-Hydroxyhexanoyl-[acp] <=> H2O + (2E)-Hexenoyl-[acp]  (cytosol)
   Genes: sp_O07610_O07610 or sp_O31826_O31826 or sp_P23971_P23971 or sp_P94547_P94547 or sp_P96575_P96575 or sp_P94584_P94584

10. Hexanoyl-[acyl-carrier protein]:malonyl-CoA C-acyltransferase(decarboxylating, oxoacyl- and enoyl-reducing) (rxn05326_c0), EC 2.3.1.86
   H+ + NADH + (2E)-Hexenoyl-[acp] => NAD + Hexanoyl-ACP  (cytosol)
   Genes: sp_O07610_O07610 or sp_O31826_O31826 or sp_P23971_P23971 or sp_P94547_P94547 or sp_P96575_P96575 or sp_P54616_P54616

11. hexanoyl-[acyl-carrier protein]:malonyl-[acyl-carrier-protein] C-acyltransferase (decarboxylating) (rxn05350_c0), EC 2.3.1.180
   H+ + Hexanoyl-ACP + Malonyl-acyl-carrierprotein- => CO2 + 3-oxooctanoyl-acp + ACP  (cytosol)
   Genes: sp_O07610_O07610 or sp_O31826_O31826 or sp_P23971_P23971 or sp_P94547_P94547 or sp_P96575_P96575 or sp_O07600_O07600 or sp_O34340_O34340 or sp_O34746_O34746

12. (3R)-3-Hydroxyoctanoyl-[acyl-carrier-protein]:NADP+ oxidoreductase (rxn05341_c0), EC 2.3.1.86
   NADP + (R)-3-Hydroxyoctanoyl-[acyl-carrier protein] <=> H+ + NADPH + 3-oxooctanoyl-acp  (cytosol)
   Genes: sp_O07610_O07610 or sp_O31826_O31826 or sp_P23971_P23971 or sp_P94547_P94547 or sp_P96575_P96575 or sp_P51831_P51831

13. (3R)-3-Hydroxypalmitoyl-[acyl-carrier-protein] hydro-lyase (rxn05332_c0), EC 2.3.1.86
   R-3-hydroxypalmitoyl-acyl-carrierprotein- <=> H2O + (2E)-Hexadecenoyl-[acp]  (cytosol)
   Genes: sp_O07610_O07610 or sp_O31826_O31826 or sp_P23971_P23971 or sp_P94547_P94547 or sp_P96575_P96575 or sp_P94584_P94584

14. Hexadecanoyl-[acyl-carrier protein]:malonyl-CoA C-acyltransferase(decarboxylating, oxoacyl- and enoyl-reducing) (rxn05328_c0), EC 2.3.1.86
   H+ + NADH + (2E)-Hexadecenoyl-[acp] => NAD + hexadecanoyl-acp  (cytosol)
   Genes: sp_O07610_O07610 or sp_O31826_O31826 or sp_P23971_P23971 or sp_P94547_P94547 or sp_P96575_P96575 or sp_P54616_P54616

15. trans hexadecenoyl-[acp] reductase (rxn08392_c0), EC 1.3.1.9
   H+ + NADH + (2E)-Hexadecenoyl-[acp] => NAD + Palmitoyl-ACP  (cytosol)
   Genes: sp_P54616_P54616

16. 3-oxoacyl-[acyl-carrier-protein] synthase (n-C18:0) (rxn08001_c0), EC 2.3.1.179, 2.3.1.41
   H+ + Malonyl-acyl-carrierprotein- + Palmitoyl-ACP => CO2 + ACP + 3-Oxooctadecanoyl-[acyl-carrier protein]  (cytosol)
   Genes: sp_O34340_O34340

17. 3-oxoacyl-[acyl-carrier-protein] reductase (n-C18:0) (rxn07992_c0), EC 1.1.1.100
   H+ + NADPH + 3-Oxooctadecanoyl-[acyl-carrier protein] <=> NADP + R-3-Hydroxyoctadecanoyl-acyl-carrierprotein-  (cytosol)
   Genes: sp_P51831_P51831

18. 3-hydroxyacyl-[acyl-carrier-protein] dehydratase (n-C18:0) (rxn07979_c0), EC 4.2.1.59, 4.2.1.58, 4.2.1.60, 4.2.1.61
   R-3-Hydroxyoctadecanoyl-acyl-carrierprotein- => H2O + trans-octadec-2-enoyl-[acyl-carrier protein]  (cytosol)
   Genes: sp_P94584_P94584

19. (3R)-3-Hydroxybutanoyl-[acyl-carrier-protein] hydro-lyase (rxn05334_c0), EC 2.3.1.86
   (R)-3-Hydroxyoctanoyl-[acyl-carrier protein] => H2O + (2E)-Octenoyl-[acp]  (cytosol)
   Genes: sp_O07610_O07610 or sp_O31826_O31826 or sp_P23971_P23971 or sp_P94547_P94547 or sp_P96575_P96575 or sp_P94584_P94584

20. Octanoyl-[acyl-carrier protein]:malonyl-CoA C-acyltransferase(decarboxylating, oxoacyl- and enoyl-reducing) (rxn05325_c0), EC 2.3.1.86
   H+ + NADH + (2E)-Octenoyl-[acp] => NAD + Octanoyl-ACP  (cytosol)
   Genes: sp_O07610_O07610 or sp_O31826_O31826 or sp_P23971_P23971 or sp_P94547_P94547 or sp_P96575_P96575 or sp_P54616_P54616

21. Octanoyl-[acyl-carrier protein]:malonyl-[acyl-carrier-protein] C-acyltransferase (decarboxylating) (rxn05343_c0), EC 2.3.1.180
   H+ + Octanoyl-ACP + Malonyl-acyl-carrierprotein- => CO2 + 3-oxodecanoyl-acp + ACP  (cytosol)
   Genes: sp_O07610_O07610 or sp_O31826_O31826 or sp_P23971_P23971 or sp_P94547_P94547 or sp_P96575_P96575 or sp_O07600_O07600 or sp_O34340_O34340 or sp_O34746_O34746

22. (3R)-3-Hydroxydecanoyl-[acyl-carrier-protein]:NADP+ oxidoreductase (rxn05338_c0), EC 2.3.1.86
   H+ + NADPH + 3-oxodecanoyl-acp => NADP + (R)-3-Hydroxydecanoyl-[acyl-carrier protein]  (cytosol)
   Genes: sp_O07610_O07610 or sp_O31826_O31826 or sp_P23971_P23971 or sp_P94547_P94547 or sp_P96575_P96575 or sp_P51831_P51831

23. (3R)-3-Hydroxybutanoyl-[acyl-carrier-protein] hydro-lyase (rxn05333_c0), EC 2.3.1.86
   (R)-3-Hydroxydecanoyl-[acyl-carrier protein] <=> H2O + (2E)-Decenoyl-[acp]  (cytosol)
   Genes: sp_O07610_O07610 or sp_O31826_O31826 or sp_P23971_P23971 or sp_P94547_P94547 or sp_P96575_P96575 or sp_P94584_P94584

24. Decanoyl-[acyl-carrier protein]:malonyl-CoA C-acyltransferase(decarboxylating, oxoacyl- and enoyl-reducing) (rxn05327_c0), EC 2.3.1.86
   H+ + NADH + (2E)-Decenoyl-[acp] => NAD + Decanoyl-ACP  (cytosol)
   Genes: sp_O07610_O07610 or sp_O31826_O31826 or sp_P23971_P23971 or sp_P94547_P94547 or sp_P96575_P96575 or sp_P54616_P54616

25. Decanoyl-[acyl-carrier protein]:malonyl-[acyl-carrier-protein] C-acyltransferase (decarboxylating) (rxn05348_c0), EC 2.3.1.180
   H+ + Decanoyl-ACP + Malonyl-acyl-carrierprotein- => CO2 + 3-oxododecanoyl-acp + ACP  (cytosol)
   Genes: sp_O07610_O07610 or sp_O31826_O31826 or sp_P23971_P23971 or sp_P94547_P94547 or sp_P96575_P96575 or sp_O07600_O07600 or sp_O34340_O34340 or sp_O34746_O34746

26. (3R)-3-Hydroxydodecanoyl-[acyl-carrier-protein]:NADP+ oxidoreductase (rxn05340_c0), EC 2.3.1.86
   NADP + D-3-Hydroxydodecanoyl-[acp] <=> H+ + NADPH + 3-oxododecanoyl-acp  (cytosol)
   Genes: sp_O07610_O07610 or sp_O31826_O31826 or sp_P23971_P23971 or sp_P94547_P94547 or sp_P96575_P96575 or sp_P51831_P51831

27. (3R)-3-Hydroxypalmitoyl-[acyl-carrier-protein] hydro-lyase (rxn05335_c0), EC 2.3.1.86
   HMA <=> H2O + (2E)-Tetradecenoyl-[acp]  (cytosol)
   Genes: sp_O07610_O07610 or sp_O31826_O31826 or sp_P23971_P23971 or sp_P94547_P94547 or sp_P96575_P96575 or sp_P94584_P94584

28. Tetradecanoyl-[acyl-carrier protein]:malonyl-CoA C-acyltransferase(decarboxylating, oxoacyl- and enoyl-reducing) (rxn05323_c0), EC 2.3.1.86
   H+ + NADH + (2E)-Tetradecenoyl-[acp] => NAD + Myristoyl-ACP  (cytosol)
   Genes: sp_O07610_O07610 or sp_O31826_O31826 or sp_P23971_P23971 or sp_P94547_P94547 or sp_P96575_P96575 or sp_P54616_P54616

29. Tetradecanoyl-[acyl-carrier protein]:malonyl-[acyl-carrier-protein] C-acyltransferase (decarboxylating) (rxn05344_c0), EC 2.3.1.180
   H+ + Myristoyl-ACP + Malonyl-acyl-carrierprotein- => CO2 + 3-oxohexadecanoyl-acp + ACP  (cytosol)
   Genes: sp_O07610_O07610 or sp_O31826_O31826 or sp_P23971_P23971 or sp_P94547_P94547 or sp_P96575_P96575 or sp_O07600_O07600 or sp_O34340_O34340 or sp_O34746_O34746

30. (3R)-3-Hydroxypalmitoyl-[acyl-carrier-protein]:NADP+ oxidoreductase (rxn05336_c0), EC 2.3.1.86
   NADP + R-3-hydroxypalmitoyl-acyl-carrierprotein- <=> H+ + NADPH + 3-oxohexadecanoyl-acp  (cytosol)
   Genes: sp_O07610_O07610 or sp_O31826_O31826 or sp_P23971_P23971 or sp_P94547_P94547 or sp_P96575_P96575 or sp_P51831_P51831

31. (3R)-3-Hydroxybutanoyl-[acyl-carrier protein]:NADP+ oxidoreductase (rxn05339_c0), EC 2.3.1.86
   NADP + (R)-3-Hydroxybutanoyl-[acyl-carrier protein] <=> H+ + NADPH + Acetoacetyl-ACP  (cytosol)
   Genes: sp_O07610_O07610 or sp_O31826_O31826 or sp_P23971_P23971 or sp_P94547_P94547 or sp_P96575_P96575 or sp_P51831_P51831

32. Acyl-[acyl-carrier-protein]:malonyl-[acyl-carrier-protein] C-acyltransferase (decarboxylating) (rxn05347_c0), EC 2.3.1.180
   H+ + Malonyl-acyl-carrierprotein- + Acetyl-ACP => CO2 + Acetoacetyl-ACP + ACP  (cytosol)
   Genes: sp_O07610_O07610 or sp_O31826_O31826 or sp_P23971_P23971 or sp_P94547_P94547 or sp_P96575_P96575 or sp_O07600_O07600 or sp_O34340_O34340 or sp_O34746_O34746

33. acyl-[acyl-carrier-protein]:NAD+ oxidoreductase (rxn05994_c0), EC 1.3.1.9
   H+ + NADH + trans-2,3-Dehydroacyl-[acyl-carrier protein] => NAD + Acyl-[acyl-carrier protein]  (cytosol)
   Genes: sp_P54616_P54616

34. (3R)-3-Hydroxypalmitoyl-[acyl-carrier protein] hydro-lyase (rxn06698_c0), EC 4.2.1.59, 4.2.1.58, 4.2.1.60, 4.2.1.61
   R-3-hydroxypalmitoyl-acyl-carrierprotein- <=> H2O + 2-Hexadecenoyl-[acyl-carrier protein]  (cytosol)
   Genes: sp_P94584_P94584

35. rxn07579 (rxn07579_c0), EC 1.3.1.9
   H+ + NADH + (2E)-Octadecenoyl-[acp] => NAD + Stearoyl-[acyl-carrier protein]  (cytosol)
   Genes: sp_P54616_P54616

36. 3-oxoacyl-[acyl-carrier-protein] synthase (n-C12:1) (rxn07997_c0), EC 2.3.1.179, 2.3.1.41
   H+ + Malonyl-acyl-carrierprotein- + cis-dec-3-enoyl-[acyl-carrier protein] => CO2 + ACP + 3-oxo-cis-dodec-5-enoyl-[acyl-carrier protein]  (cytosol)
   Genes: sp_O34340_O34340

37. 3-oxoacyl-[acyl-carrier-protein] reductase (n-C12:1) (rxn07987_c0), EC 1.1.1.100
   H+ + NADPH + 3-oxo-cis-dodec-5-enoyl-[acyl-carrier protein] <=> NADP + (R)-3-hydroxy-cis-dodec-5-enoyl-[acyl-carrier protein]  (cytosol)
   Genes: sp_P51831_P51831

38. 3-hydroxyacyl-[acyl-carrier-protein] dehydratase (n-C12:1) (rxn07976_c0), EC 4.2.1.59, 4.2.1.58, 4.2.1.60, 4.2.1.61
   (R)-3-hydroxy-cis-dodec-5-enoyl-[acyl-carrier protein] => H2O + trans-3-cis-5-dodecenoyl-[acyl-carrier protein]  (cytosol)
   Genes: sp_P94584_P94584

39. enoyl-[acyl-carrier-protein] reductase (NADH) (n-C12:1) (rxn08386_c0), EC 1.3.1.9
   H+ + NADH + trans-3-cis-5-dodecenoyl-[acyl-carrier protein] <=> NAD + cis-dodec-5-enoyl-[acyl-carrier protein]  (cytosol)
   Genes: sp_P54616_P54616

40. 3-oxoacyl-[acyl-carrier-protein] synthase (n-C14:1) (rxn07998_c0), EC 2.3.1.179, 2.3.1.41
   H+ + Malonyl-acyl-carrierprotein- + cis-dodec-5-enoyl-[acyl-carrier protein] => CO2 + ACP + 3-oxo-cis-myristol-7-eoyl-[acyl-carrier protein]  (cytosol)
   Genes: sp_O34340_O34340

41. 3-oxoacyl-[acyl-carrier-protein] reductase (n-C14:1) (rxn07989_c0), EC 1.1.1.100
   H+ + NADPH + 3-oxo-cis-myristol-7-eoyl-[acyl-carrier protein] <=> NADP + (R)-3-hydroxy-cis-myristol-7-eoyl-[acyl-carrier protein]  (cytosol)
   Genes: sp_P51831_P51831

42. 3-hydroxyacyl-[acyl-carrier-protein] dehydratase (n-C14:1) (rxn07977_c0), EC 4.2.1.59, 4.2.1.58, 4.2.1.60, 4.2.1.61
   (R)-3-hydroxy-cis-myristol-7-eoyl-[acyl-carrier protein] => H2O + trans-3-cis-7-myristoleoyl-[acyl-carrier protein]  (cytosol)
   Genes: sp_P94584_P94584

43. enoyl-[acyl-carrier-protein] reductase (NADH) (n-C14:1) (rxn08390_c0), EC 1.3.1.9
   H+ + NADH + trans-3-cis-7-myristoleoyl-[acyl-carrier protein] <=> NAD + Tetradecenoyl-ACP  (cytosol)
   Genes: sp_P54616_P54616

44. 3-oxoacyl-[acyl-carrier-protein] synthase (n-C16:1) (rxn08000_c0), EC 2.3.1.179, 2.3.1.41
   H+ + Malonyl-acyl-carrierprotein- + Tetradecenoyl-ACP => CO2 + ACP + 3-oxo-cis-palm-9-eoyl-[acyl-carrier protein]  (cytosol)
   Genes: sp_O34340_O34340

45. 3-oxoacyl-[acyl-carrier-protein] reductase (n-C16:1) (rxn07991_c0), EC 1.1.1.100
   H+ + NADPH + 3-oxo-cis-palm-9-eoyl-[acyl-carrier protein] <=> NADP + (R)-3-hydroxy-cis-palm-9-eoyl-[acyl-carrier protein]  (cytosol)
   Genes: sp_P51831_P51831

46. 3-hydroxyacyl-[acyl-carrier-protein] dehydratase (n-C16:1) (rxn07978_c0), EC 4.2.1.59, 4.2.1.58, 4.2.1.60, 4.2.1.61
   (R)-3-hydroxy-cis-palm-9-eoyl-[acyl-carrier protein] => H2O + trans-3-cis-9-palmitoleoyl-[acyl-carrier protein]  (cytosol)
   Genes: sp_P94584_P94584

47. enoyl-[acyl-carrier-protein] reductase (NADH) (n-C16:1) (rxn08394_c0), EC 1.3.1.9
   H+ + NADH + trans-3-cis-9-palmitoleoyl-[acyl-carrier protein] <=> NAD + Hexadecenoyl-ACP  (cytosol)
   Genes: sp_P54616_P54616

48. 3-oxoacyl-[acyl-carrier-protein] synthase (n-C18:1) (rxn08002_c0), EC 2.3.1.179, 2.3.1.41
   H+ + Malonyl-acyl-carrierprotein- + Hexadecenoyl-ACP => CO2 + ACP + 3-oxo-cis-vacc-11-enoyl-[acyl-carrier protein]  (cytosol)
   Genes: sp_O34340_O34340

49. 3-oxoacyl-[acyl-carrier-protein] reductase (n-C18:1) (rxn07993_c0), EC 1.1.1.100
   H+ + NADPH + 3-oxo-cis-vacc-11-enoyl-[acyl-carrier protein] <=> NADP + (R)-3-hydroxy-cis-vacc-11-enoyl-[acyl-carrier protein]  (cytosol)
   Genes: sp_P51831_P51831

50. 3-hydroxyacyl-[acyl-carrier-protein] dehydratase (n-C18:1) (rxn07980_c0), EC 4.2.1.59, 4.2.1.58, 4.2.1.60, 4.2.1.61
   (R)-3-hydroxy-cis-vacc-11-enoyl-[acyl-carrier protein] => H2O + trans-3-cis-11-vacceoyl-[acyl-carrier protein]  (cytosol)
   Genes: sp_P94584_P94584

51. enoyl-[acyl-carrier-protein] reductase (NADH) (n-C18:1) (rxn08398_c0), EC 1.3.1.9
   H+ + NADH + trans-3-cis-11-vacceoyl-[acyl-carrier protein] <=> NAD + Octadecenoyl-ACP  (cytosol)
   Genes: sp_P54616_P54616

52. b-ketoacyl synthetase (Iso-C14:0) (rxn13667_c0), EC 2.3.1.179, 2.3.1.41
   12 H+ + 8 NADPH + 4 Malonyl-acyl-carrierprotein- + Iso-C6:0 ACP => 4 H2O + 4 CO2 + 8 NADP + 4 ACP + Iso-C14:0 ACP  (cytosol)
   Genes: sp_O34340_O34340

53. b-ketoacyl synthetase (Iso-C15:0) (rxn13668_c0), EC 2.3.1.179, 2.3.1.41
   12 H+ + 8 NADPH + 4 Malonyl-acyl-carrierprotein- + Iso-C7:0 ACP => 4 H2O + 4 CO2 + 8 NADP + 4 ACP + iso-C15:0 ACP  (cytosol)
   Genes: sp_O34340_O34340

54. b-ketoacyl synthetase (C15:0) (rxn13669_c0), EC 2.3.1.179, 2.3.1.41
   15 H+ + 10 NADPH + 5 Malonyl-acyl-carrierprotein- + Fatty Acid (n-C5:0 ACP) => 5 H2O + 5 CO2 + 10 NADP + 5 ACP + pentadecanoyl-ACP (n-C15:0ACP)  (cytosol)
   Genes: sp_O34340_O34340

55. b-ketoacyl synthetase (Iso-C16:0) (rxn13671_c0), EC 2.3.1.179, 2.3.1.41
   15 H+ + 10 NADPH + 5 Malonyl-acyl-carrierprotein- + Iso-C6:0 ACP => 5 H2O + 5 CO2 + 10 NADP + 5 ACP + Iso-C16:0 ACP  (cytosol)
   Genes: sp_O34340_O34340

56. b-ketoacyl synthetase (C17:0) (rxn13673_c0), EC 2.3.1.179, 2.3.1.41
   18 H+ + 12 NADPH + 6 Malonyl-acyl-carrierprotein- + Fatty Acid (n-C5:0 ACP) => 6 H2O + 6 CO2 + 12 NADP + 6 ACP + heptadecanoyl-ACP (n-C17:0ACP)  (cytosol)
   Genes: sp_O34340_O34340

Genes: sp_O07610_O07610, sp_O31826_O31826, sp_P23971_P23971, sp_P94547_P94547, sp_P96575_P96575, sp_P54616_P54616, sp_P94584_P94584, sp_P51831_P51831, sp_O07600_O07600, sp_O34340_O34340, sp_O34746_O34746